One subsystem of Path2Models BMID000000140454, a genome-scale metabolic model of Bradyrhizobium japonicum (strain USDA 110): 10 reactions and 20 genes.
The model assigns no subsystems; reactions are grouped by the KEGG pathway of their KEGG reaction, so a group may be only a fragment of its pathway. Arrows are two-way because the pipeline did not curate directions.

1. (4-hydroxyphenyl)ethan-1-one,NADPH:oxygen oxidoreductase (ester-forming), EC 1.14.13.84
   H2O + 4-hydroxyphenyl acetate + NADP(+) ⇌ H(+) + 4'-hydroxyacetophenone + dioxygen + NADPH  (intracellular)
   Genes: bll3180
   KEGG R06892

2. R06891, EC 1.1.1.-
   H(+) + NADH(2-) + 4'-hydroxyacetophenone ⇌ 4-(1-hydroxyethyl)phenol + NAD(+)  (intracellular)
   Genes: bll0527 or bll1384 or bll2680 or bll2942 or bll2949 or blr2609 or blr6532
   KEGG R06891

3. R06890, EC 1.14.13.-
   H2O + NADP(+) + 4-(1-hydroxyethyl)phenol ⇌ H(+) + dioxygen + NADPH + 4-ethylphenol  (intracellular)
   Genes: blr7582
   KEGG R06890

4. R06884, EC 1.14.13.-
   H2O + 2,2-bis(4-hydroxyphenyl)-1-propanol + NAD(+) ⇌ H(+) + NADH(2-) + bisphenol A + dioxygen  (intracellular)
   Genes: blr7582
   KEGG R06884

5. R06883, EC 1.14.-.-
   H2O + 1,2-bis(4-hydroxyphenyl)propan-2-ol + NAD(+) ⇌ H(+) + NADH(2-) + bisphenol A + dioxygen  (intracellular)
   Genes: bll0894 or bll1070 or bll2856 or bll2905 or bll6537 or bll7012 or blr3832
   KEGG R06883

6. R06888, EC 1.14.-.-
   H2O + 2,3-Bis(4-hydroxyphenyl)-1,2-propanediol + NAD(+) ⇌ H(+) + NADH(2-) + 2,2-bis(4-hydroxyphenyl)-1-propanol + dioxygen  (intracellular)
   Genes: bll0894 or bll1070 or bll2856 or bll2905 or bll6537 or bll7012 or blr3832
   KEGG R06888

7. R06885, EC 4.2.1.-
   H2O + 4,4'-dihydroxy-alpha-methylstilbene ⇌ 1,2-bis(4-hydroxyphenyl)propan-2-ol  (intracellular)
   Genes: bll5831
   KEGG R06885

8. R09102, EC 1.14.-.-
   Bis(4-hydroxyphenyl)methane ⇌ Bis(4-hydroxyphenyl)methanol  (intracellular)
   Genes: bll0894 or bll1070 or bll2856 or bll2905 or bll6537 or bll7012 or blr3832
   KEGG R09102

9. R09104, EC 1.14.-.-
   4,4'-Dihydroxybenzophenone ⇌ 4-Hydroxyphenyl-4-hydroxybenzoate  (intracellular)
   Genes: bll0894 or bll1070 or bll2856 or bll2905 or bll6537 or bll7012 or blr3832
   KEGG R09104

10. R09105, EC 3.1.1.-
   H(+) + 4-hydroxybenzoate + hydroquinone ⇌ 4-Hydroxyphenyl-4-hydroxybenzoate + H2O  (intracellular)
   Genes: bll4189 or blr0230 or blr0899
   KEGG R09105

Subsystem: Bisphenol degradation